Cardiolipin Biosynthesis CL(16:0/16:0/18:1(11Z)/22:6(4Z,7Z,10Z,13Z,16Z,19Z)) (SMP0026993, PW027870)

Organism: Homo sapiens
Category: Metabolite Pathway / Metabolic

Description:
Cardiolipin (CL) is an important component of the inner mitochondrial membrane where it constitutes about 20% of the total lipid composition. It is essential for the optimal function of numerous enzymes that are involved in mitochondrial energy metabolism. (Wikipedia) Cardiolipin biosynthesis occurs mainly in the mitochondria, but there also exists an alternative synthesis route for CDP-diacylglycerol that takes place in the endoplasmic reticulum. This second route may supplement this pathway. All membrane-localized enzymes are coloured dark green in the image. First, dihydroxyacetone phosphate (or glycerone phosphate) from glycolysis is used by the cytosolic enzyme glycerol-3-phosphate dehydrogenase [NAD(+)] to synthesize sn-glycerol 3-phosphate. Second, the mitochondrial outer membrane enzyme glycerol-3-phosphate acyltransferase esterifies an acyl-group to the sn-1 position of sn-glycerol 3-phosphate to form 1-acyl-sn-glycerol 3-phosphate (lysophosphatidic acid or LPA). Third, the enzyme 1-acyl-sn-glycerol-3-phosphate acyltransferase converts LPA into phosphatidic acid (PA or 1,2-diacyl-sn-glycerol 3-phosphate) by esterifying an acyl-group to the sn-2 position of the glycerol backbone. PA is then transferred to the inner mitochondrial membrane to continue cardiolipin synthesis. Fourth, magnesium-dependent phosphatidate cytidylyltransferase catalyzes the conversion of PA into CDP-diacylglycerol. Fifth, CDP-diacylglycerol--glycerol-3-phosphate 3-phosphatidyltransferase synthesizes phosphatidylglycerophosphate (PGP). Sixth, phosphatidylglycerophosphatase and protein-tyrosine phosphatase dephosphorylates PGP to form phosphatidylglycerol (PG). Last, cardiolipin synthase catalyzes the synthesis of cardiolipin by transferring a phosphatidyl group from a second CDP-diacylglycerol to PG. It requires a divalent metal cation cofactor.

Proteins:
Phosphatidate cytidylyltransferase 2 (CDS2, O95674); Cardiolipin synthase (CRLS1, Q9UJA2); CDP-diacylglycerol--glycerol-3-phosphate 3-phosphatidyltransferase, mitochondrial (PGS1, Q32NB8); Glycerol-3-phosphate acyltransferase 1, mitochondrial (GPAM, Q9HCL2); Glycerol-3-phosphate dehydrogenase [NAD(+)], cytoplasmic (GPD1, P21695); Phosphatidylglycerophosphatase and protein-tyrosine phosphatase 1 (PTPMT1, Q8WUK0); 1-acyl-sn-glycerol-3-phosphate acyltransferase epsilon (AGPAT5, Q9NUQ2)

Metabolites:
CDP-DG(16:0/16:0); CDP-DG(18:1(11Z)/22:6(4Z,7Z,10Z,13Z,16Z,19Z)); CL(16:0/16:0/18:1(11Z)/22:6(4Z,7Z,10Z,13Z,16Z,19Z)); Coenzyme A; Cytidine monophosphate; Cytidine triphosphate; Dihydroxyacetone phosphate; Glycerol 3-phosphate; Hydrogen Ion; LPA(16:0/0:0); NAD; NADH; PA(16:0/16:0); PG(16:0/16:0); PGP(16:0/16:0); Palmityl-CoA; Phosphate; Pyrophosphate; Water

Reactions:
1. NADH + Dihydroxyacetone phosphate + Hydrogen Ion => NAD + Glycerol 3-phosphate; enzyme: Glycerol-3-phosphate dehydrogenase [NAD(+)], cytoplasmic (GPD1)
2. Palmityl-CoA + Glycerol 3-phosphate => Coenzyme A + LPA(16:0/0:0); enzyme: Glycerol-3-phosphate acyltransferase 1, mitochondrial (GPAM)
3. Palmityl-CoA + LPA(16:0/0:0) => Coenzyme A + PA(16:0/16:0); enzyme: 1-acyl-sn-glycerol-3-phosphate acyltransferase epsilon (AGPAT5)
4. Cytidine triphosphate + PA(16:0/16:0) => Pyrophosphate + CDP-DG(16:0/16:0); enzyme: Phosphatidate cytidylyltransferase 2 (CDS2); EC 2.7.7.41
5. Glycerol 3-phosphate + CDP-DG(16:0/16:0) => Cytidine monophosphate + PGP(16:0/16:0); enzyme: CDP-diacylglycerol--glycerol-3-phosphate 3-phosphatidyltransferase, mitochondrial (PGS1); EC 2.7.8.5
6. Water + PGP(16:0/16:0) => PG(16:0/16:0) + Phosphate; enzyme: Phosphatidylglycerophosphatase and protein-tyrosine phosphatase 1 (PTPMT1)
7. PG(16:0/16:0) + CDP-DG(18:1(11Z)/22:6(4Z,7Z,10Z,13Z,16Z,19Z)) => Cytidine monophosphate + CL(16:0/16:0/18:1(11Z)/22:6(4Z,7Z,10Z,13Z,16Z,19Z)); enzyme: Cardiolipin synthase (CRLS1)

Linked pathways:
Glycolysis via Dihydroxyacetone phosphate

References:
PMID 16678169, PMID 21173190, PMID 22409430, PMID 18238778, PMID 16460752, PMID 24549054, PMID 7772607, PMID 14702039, PMID 17974005